AGORA2 Enterococcus faecium UAA210: Lysine metabolism
Organism: Enterococcus faecium UAA210
7 reactions and 6 genes.

- L-Aspartate 4-semialdehyde + Pyruvate <-> 4-hydroxy-tetrahydrodipicolinate + H2O + H+ in the cytosol. 4-hydroxy-tetrahydrodipicolinate synthase, encoded by 1158635.3.2068.peg.
- 4-hydroxy-tetrahydrodipicolinate + H+ + NADH <-> H2O + NAD+ + 2,3,4,5-Tetrahydrodipicolinate in the cytosol. 4-hydroxy-tetrahydrodipicolinate reductase, encoded by 1158635.3.2067.peg.
- L-glutamate + H2O + H+ + 2,3,4,5-Tetrahydrodipicolinate -> LL-2,6-Diaminoheptanedioate + 2-Oxoglutarate in the cytosol. L,L-diaminopimelate aminotransferase (irreversible), encoded by 1158635.3.2066.peg.
- LL-2,6-Diaminoheptanedioate <-> meso-2,6-Diaminoheptanedioate in the cytosol. diaminopimelate epimerase (EC 5.1.1.7), encoded by UE9_RS15330.
- 2-Oxoglutarate + N6-Acetyl-LL-2,6-diaminoheptanedioate <-> N Acetyl L 2 amino 6 oxopimelate + L-glutamate in the cytosol. Acetyl-L,L-diaminopimelate aminotransferase (EC 2.6.1.-), encoded by 1158635.3.2063.peg.
- H2O + N6-Acetyl-LL-2,6-diaminoheptanedioate -> LL-2,6-Diaminoheptanedioate + Acetate in the cytosol. N-acetyl-L,L-diaminopimelate deacetylase irreversible, encoded by 1158635.3.2069_17.peg.
- H+ + L-lysine -> 1,5-Diaminopentane + CO2 in the cytosol. lysine decarboxylase (EC 4.1.1.18), no gene assigned.